Glycine, serine and threonine metabolism - Microbacterium sp. J1-1
KEGG pathway micj00260
Organism: Microbacterium sp. J1-1 (Prokaryotes > Bacteria > Actinomycetota > Microbacterium)
Genes are placed on KEGG's reference pathway by orthology. The organism may not use every step.
Only part of this genome's gene assignments is listed here.
Class: Metabolism > Amino acid metabolism

Serine is derived from 3-phospho-D-glycerate, an intermediate of glycolysis, and glycine is derived from serine. Threonine is an essential amino acid, which animals cannot synthesize. In bacteria and plants, threonine is derived from aspartate.

## Threonine biosynthesis, aspartate => homoserine => threonine (module M00018, partly present)
1. L-Aspartate => 4-Phospho-L-aspartate. ATP + L-Aspartate <=> ADP + 4-Phospho-L-aspartate (R00480, EC 2.7.2.4). Catalysed by aspartate kinase: LRQ07_13185.
2. 4-Phospho-L-aspartate => L-Aspartate 4-semialdehyde. Reaction R02291.
3. L-Aspartate 4-semialdehyde <=> L-Homoserine. Reaction R01773 or R01775.
4. L-Homoserine => O-Phospho-L-homoserine. ATP + L-Homoserine <=> ADP + O-Phospho-L-homoserine (R01771, EC 2.7.1.39). Catalysed by homoserine kinase: thrB (LRQ07_07065).
5. O-Phospho-L-homoserine => L-Threonine. O-Phospho-L-homoserine + H2O <=> L-Threonine + Orthophosphate (R01466, EC 4.2.3.1). Catalysed by threonine synthase: thrC (LRQ07_03450).

## Serine biosynthesis, glycerate-3P => serine (module M00020, partly present)
1. 3-Phospho-D-glycerate <=> 3-Phosphonooxypyruvate. Reaction R01513.
2. 3-Phosphonooxypyruvate <=> O-Phospho-L-serine. O-Phospho-L-serine + 2-Oxoglutarate <=> 3-Phosphonooxypyruvate + L-Glutamate (R04173, EC 2.6.1.52). Catalysed by phosphoserine aminotransferase: serC (LRQ07_12715).
3. O-Phospho-L-serine => L-Serine. O-Phospho-L-serine + H2O <=> L-Serine + Orthophosphate (R00582, EC 3.1.3.3). Catalysed by phosphoserine phosphatase: serB (LRQ07_09560).

## Glycine cleavage system (module M00621, partly present)
1. Glycine + Lipoylprotein => [Protein]-S8-aminomethyldihydrolipoyllysine + CO2. Reaction R03425.
2. [Protein]-S8-aminomethyldihydrolipoyllysine + Tetrahydrofolate <=> Dihydrolipoylprotein + 5,10-Methylenetetrahydrofolate + Ammonia (R04125, EC 2.1.2.10). Catalysed by glycine cleavage system T protein (aminomethyltransferase): gcvT (LRQ07_06040).
3. Dihydrolipoylprotein => Lipoylprotein. Dihydrolipoylprotein + NAD+ <=> Lipoylprotein + NADH + H+ (R03815, EC 1.8.1.4). Catalysed by dihydrolipoyl dehydrogenase: lpdA (LRQ07_09345), lpdA (LRQ07_10705).
4. From the substrate of step 2: Glycine + Tetrahydrofolate => Ammonia + 5,10-Methylenetetrahydrofolate. Glycine + Tetrahydrofolate + NAD+ <=> 5,10-Methylenetetrahydrofolate + Ammonia + CO2 + NADH + H+ (R01221, EC 1.4.1.27). Catalysed by dihydrolipoyl dehydrogenase: lpdA; glycine cleavage system T protein (aminomethyltransferase): gcvT; glycine cleavage system H protein: gcvH (LRQ07_06045).

## Further reactions
L-Serine => Pyruvate. L-Serine <=> Pyruvate + Ammonia (R00220, EC 4.3.1.19). Catalysed by threonine dehydratase: ilvA (LRQ07_05775).
L-Threonine => 2-Oxobutanoate. L-Threonine <=> 2-Oxobutanoate + Ammonia (R00996, EC 4.3.1.19). Catalysed by threonine dehydratase: ilvA.
L-Serine => L-Tryptophan. L-Serine + Indoleglycerol phosphate <=> L-Tryptophan + D-Glyceraldehyde 3-phosphate + H2O (R02722, EC 4.2.1.20). Catalysed by tryptophan synthase alpha chain: trpA (LRQ07_08790).
